model_glucose_galactose (bioasp/seed2lp): Pentose phosphate pathway
Organism: Escherichia coli str. K-12 substr. MG1655
12 reactions and 15 genes.
The model file names no subsystems; reactions are grouped by the subsystem or pathway that their identifiers have in BiGG, VMH, KEGG or MetaCyc, so a group may be only a fragment of its pathway.

1. Glucose 6-phosphate dehydrogenase, EC 1.1.1.363, 1.1.1.49
   D-Glucose 6-phosphate + NADP+ <-> 6-phospho-D-glucono-1,5-lactone + H+ + NADPH  (cytosol)
   Genes: zwf [b1852]

2. 6-phosphogluconolactonase, EC 3.1.1.31
   6-phospho-D-glucono-1,5-lactone + H2O -> 6-Phospho-D-gluconate + H+  (cytosol)
   Genes: pgl [b0767]

3. 6-phosphogluconate dehydratase, EC 4.2.1.12
   6-Phospho-D-gluconate -> 2-Dehydro-3-deoxy-D-gluconate 6-phosphate + H2O  (cytosol)
   Genes: edd [b1851]

4. 2-dehydro-3-deoxy-phosphogluconate aldolase, EC 4.1.2.14, 4.1.2.55
   2-Dehydro-3-deoxy-D-gluconate 6-phosphate -> Glyceraldehyde 3-phosphate + Pyruvate  (cytosol)
   Genes: eda [b1850]

5. Transketolase, EC 2.2.1.1
   Alpha-D-Ribose 5-phosphate + D-Xylulose 5-phosphate <-> Glyceraldehyde 3-phosphate + Sedoheptulose 7-phosphate  (cytosol)
   Genes: tktA [b2935] or tktB [b2465]

6. Transketolase, EC 2.2.1.1
   D-Erythrose 4-phosphate + D-Xylulose 5-phosphate <-> D-Fructose 6-phosphate + Glyceraldehyde 3-phosphate  (cytosol)
   Genes: tktA [b2935] or tktB [b2465]

7. Transaldolase, EC 2.2.1.2
   Glyceraldehyde 3-phosphate + Sedoheptulose 7-phosphate <-> D-Erythrose 4-phosphate + D-Fructose 6-phosphate  (cytosol)
   Genes: talA [b2464] or talB [b0008]

8. Sedoheptulose 1,7-bisphosphate D-glyceraldehyde-3-phosphate-lyase, EC 4.1.2.13
   Sedoheptulose 1,7-bisphosphate <-> Dihydroxyacetone phosphate + D-Erythrose 4-phosphate  (cytosol)
   Genes: fbaA [b2925]

9. Phosphofructokinase (s7p), EC 2.7.1.11
   ATP + Sedoheptulose 7-phosphate -> ADP + H+ + Sedoheptulose 1,7-bisphosphate  (cytosol)
   Genes: pfkA [b3916]

10. Phosphogluconate dehydrogenase, EC 1.1.1.44, 1.1.1.351
   6-Phospho-D-gluconate + NADP+ -> CO2 + NADPH + D-Ribulose 5-phosphate  (cytosol)
   Genes: gnd [b2029]

11. Ribulose 5-phosphate 3-epimerase, EC 5.1.3.1
   D-Ribulose 5-phosphate <-> D-Xylulose 5-phosphate  (cytosol)
   Genes: sgcE [b4301] or rpe [b3386]

12. Ribose-5-phosphate isomerase, EC 5.3.1.6
   Alpha-D-Ribose 5-phosphate <-> D-Ribulose 5-phosphate  (cytosol)
   Genes: rpiA [b2914] or rpiB [b4090]

Genes: eda, edd, fbaA, zwf, gnd, pgl, pfkA, sgcE, rpe, rpiA, rpiB, tktA, tktB, talA, talB